One subsystem of Path2Models BMID000000141253, a genome-scale metabolic model of Sodalis glossinidius (strain morsitans): 1 reaction and 1 gene.
The model assigns no subsystems; reactions are grouped by the KEGG pathway of their KEGG reaction, so a group may be only a fragment of its pathway. Arrows are two-way because the pipeline did not curate directions.

reaction | equation | compartment | EC | gene rule | PMID
delta2-isopentenyl-diphosphate:tRNA isopentenyltransferase | Dimethylallyl diphosphate + polynucleotide ⇌ diphosphate(3-) + tRNA containing 6-isopentenyladenosine | intracellular | 2.5.1.75, 2.5.1.8 | SG0336 | -

Subsystem: Zeatin biosynthesis